Pyruvate metabolism in Escherichia coli P0299917 6
Subsystem of AGORA2 Escherichia coli P0299917 6, a genome-scale metabolic model of Escherichia coli P0299917 6, version 2.01. It holds 24 reactions and 36 genes.

- Acetaldehyde + Coenzyme A + Nicotinamide adenine dinucleotide <=> Acetyl-CoA + proton + Nicotinamide adenine dinucleotide - reduced in the cytosol. acetaldehyde dehydrogenase (acetylating) (EC 1.2.1.10), encoded by ECP02999176_RS13910 or ECP02999176_RS07425.
- Acetyl-CoA + Carboxybiotin-carboxyl-carrier protein => Holocarboxylase (biotin covalent bound to Lys residue of apoC) + Malonyl-CoA in the cytosol. Acetyl-CoA:carbon-dioxide ligase (ADP-forming) (EC 6.4.1.2), encoded by ECP02999176_RS13315 and ECP02999176_RS00910.
- Acetyl-CoA + Carbon dioxide + Reduced ferredoxin <=> Coenzyme A + Oxidized ferredoxin + proton + Pyruvate in the cytosol. Pyruvate-flavodoxin oxidoreductase (EC 1.2.7.-) (EC 1.2.7.1), encoded by ECP02999176_RS08090.
- D-lactate + Nicotinamide adenine dinucleotide <=> proton + Nicotinamide adenine dinucleotide - reduced + Pyruvate in the cytosol. D-Lactate Dehydrogenase (EC 1.1.1.28), encoded by ECP02999176_RS12420 or ECP02999176_RS08105.
- Coenzyme A + Pyruvate => Acetyl-CoA + Formate in the cytosol. pyruvate formate lyase (EC 2.3.1.54), encoded by (ECP02999176_RS04690 or ECP02999176_RS17705 or ECP02999176_RS22095) or (ECP02999176_RS04695 or ECP02999176_RS22100 or ECP02999176_RS05105).
- Acetyl-CoA + hydrogenphosphate <=> Acetyl phosphate + Coenzyme A in the cytosol. phosphotransacetylase (EC 2.3.1.8), encoded by ECP02999176_RS13220.
- Acetate + ATP <=> Acetyl phosphate + ADP in the cytosol. acetate kinase (EC 2.7.2.1), encoded by ECP02999176_RS17710 or ECP02999176_RS13215.
- Acetyl phosphate + Water => Acetate + proton + hydrogenphosphate in the cytosol. acylphosphatase (2) (EC 3.6.1.7), encoded by ECP02999176_RS05665.
- Formate + proton => Carbon dioxide + Hydrogen in the cytosol. Formate-hydrogen lyase (EC 1.2.1.2, 1.12.1.2), no gene assigned.
- Water + Pyruvate + Ubiquinone-8 => Acetate + Carbon dioxide + Ubiquinol-8 in the cytosol. pyruvate oxidase (EC 1.2.2.2), encoded by ECP02999176_RS04945.
- Carbon dioxide + Nicotinamide adenine dinucleotide - reduced + Succinyl-CoA => 2-Oxoglutarate + Coenzyme A + Nicotinamide adenine dinucleotide in the cytosol. 2-Oxogluterate synthase (EC 1.2.4.2, 1.8.1.4, 2.3.1.61), encoded by ECP02999176_RS03850 or ECP02999176_RS03855.
- D-Glyceraldehyde + proton + Nicotinamide adenine dinucleotide - reduced <=> Glycerol + Nicotinamide adenine dinucleotide in the cytosol. alcohol dehydrogenase (glycerol) (EC 1.1.1.1), encoded by ECP02999176_RS31140 or ECP02999176_RS08925 or ECP02999176_RS07425 or ECP02999176_RS23790 or ECP02999176_RS29750 or ECP02999176_RS20060.
- Water + (S)-lactaldehyde + Nicotinamide adenine dinucleotide => 2 proton + L-lactate + Nicotinamide adenine dinucleotide - reduced in the cytosol. Lactaldehyde Dehydrogenase (EC 1.2.1.22), encoded by ECP02999176_RS20055 or ECP02999176_RS08255.
- 2 Ferricytochrome c + L-lactate => 2 Ferrocytochrome C + 2 proton + Pyruvate in the cytosol. L-Lactate dehydrogenase, irreversible, encoded by ECP02999176_RS20195.
- L-lactate + Ubiquinone-8 => Pyruvate + Ubiquinol-8 in the cytosol. L-Lactate dehydrogenase (ubiquinone) (EC 1.1.2.3), encoded by ECP02999176_RS20195.
- L-lactate + Menaquinone 8 => Menaquinol 8 + Pyruvate in the cytosol. L-Lactate dehydrogenase (menaquinone) (EC 1.1.2.3), encoded by ECP02999176_RS20195.
- L-malate + Nicotinamide adenine dinucleotide phosphate => Carbon dioxide + Nicotinamide adenine dinucleotide phosphate - reduced + Pyruvate in the cytosol. Malic Enzyme (NADP) (EC 1.1.1.40), encoded by ECP02999176_RS13950.
- proton + Oxaloacetate + hydrogenphosphate <=> Carbon dioxide + Water + Phosphoenolpyruvate in the cytosol. phosphoenolpyruvate carboxylase, reversible (EC 4.1.1.31), encoded by ECP02999176_RS22120.
- glycerone + Phosphoenolpyruvate => Dihydroxyacetone phosphate + Pyruvate in the cytosol. Dihydroxyacetone phosphotransferase (EC 2.7.1.121), encoded by ECP02999176_RS07205 or ECP02999176_RS07205 or ECP02999176_RS07205 or ECP02999176_RS07210 or ECP02999176_RS07205 or ECP02999176_RS07215.
- Dihydroxyacetone phosphate => methylglyoxal + hydrogenphosphate in the cytosol. Methylglyoxal Synthase (EC 4.2.3.3), encoded by ECP02999176_RS05635.
- Reduced glutathione + methylglyoxal => (R)-S-lactoylglutathionate(1-) in the cytosol. Lactoylglutathione Lyase (EC 4.4.1.5), encoded by ECP02999176_RS09900.
- Water + (R)-S-lactoylglutathionate(1-) => Reduced glutathione + proton + D-lactate in the cytosol. Hydroxyacylglutathione Hydrolase (EC 3.1.2.6), encoded by ECP02999176_RS01055.
- 2 Ferricytochrome c + D-lactate => 2 Ferrocytochrome C + 2 proton + Pyruvate in the cytosol. D-Lactate dehydrogenase irreversible (EC 1.1.2.4, 1.1.2.5), encoded by ECP02999176_RS08105 or ECP02999176_RS12420.
- D-lactate + Ubiquinone-8 => Pyruvate + Ubiquinol-8 in the cytosol. D-lactate dehydrogenase (EC 1.1.2.4), encoded by ECP02999176_RS12420 or ECP02999176_RS08105.

Genes: ECP02999176_RS13910, ECP02999176_RS07425, ECP02999176_RS13315, ECP02999176_RS00910, ECP02999176_RS17710, ECP02999176_RS13215, ECP02999176_RS05665, ECP02999176_RS03850, ECP02999176_RS03855, ECP02999176_RS31140, ECP02999176_RS08925, ECP02999176_RS23790, ECP02999176_RS29750, ECP02999176_RS20060, ECP02999176_RS07205, ECP02999176_RS07210, ECP02999176_RS07215, ECP02999176_RS08105, ECP02999176_RS12420, ECP02999176_RS01055, ECP02999176_RS20055, ECP02999176_RS08255, ECP02999176_RS09900, ECP02999176_RS20195, ECP02999176_RS13950, ECP02999176_RS05635, ECP02999176_RS04690, ECP02999176_RS17705, ECP02999176_RS22095, ECP02999176_RS04695, ECP02999176_RS22100, ECP02999176_RS05105, ECP02999176_RS08090, ECP02999176_RS04945, ECP02999176_RS22120, ECP02999176_RS13220